A KEGG organism pathway
Organism: Lactococcus lactis subsp. lactis NCDO 2118 (Prokaryotes > Bacteria > Bacilli > Lactococcus)
Genes are placed on KEGG's reference pathway by orthology. The organism may not use every step.

Reaction sequence 1
1. Pyruvate => (S)-2-Acetolactate. (S)-2-Acetolactate + CO2 <=> 2 Pyruvate (R00226, EC 2.2.1.6). Catalysed by acetolactate synthase I/II/III large subunit: als (NCDO2118_1182), ilvB (NCDO2118_1234); acetolactate synthase I/III small subunit: ilvH (NCDO2118_1235).
2. (S)-2-Acetolactate <=> 3-Hydroxy-3-methyl-2-oxobutanoic acid (R05071, EC 1.1.1.86). Catalysed by ketol-acid reductoisomerase: ilvC (NCDO2118_1236).
3. 3-Hydroxy-3-methyl-2-oxobutanoic acid => (R)-2,3-Dihydroxy-3-methylbutanoate. (R)-2,3-Dihydroxy-3-methylbutanoate + NADP+ <=> 3-Hydroxy-3-methyl-2-oxobutanoic acid + NADPH + H+ (R04440, EC 1.1.1.86). Catalysed by ketol-acid reductoisomerase: ilvC.
  Alternative to steps 2-3: (S)-2-Acetolactate => (R)-2,3-Dihydroxy-3-methylbutanoate. (R)-2,3-Dihydroxy-3-methylbutanoate + NADP+ <=> (S)-2-Acetolactate + NADPH + H+ (R04439, EC 1.1.1.86). Catalysed by ketol-acid reductoisomerase: ilvC.
4. (R)-2,3-Dihydroxy-3-methylbutanoate => 3-Methyl-2-oxobutanoic acid. (R)-2,3-Dihydroxy-3-methylbutanoate <=> 3-Methyl-2-oxobutanoic acid + H2O (R04441, EC 4.2.1.9). Catalysed by dihydroxy-acid dehydratase: ilvD (NCDO2118_1233).
5. 3-Methyl-2-oxobutanoic acid <=> L-Valine. L-Valine + 2-Oxoglutarate <=> 3-Methyl-2-oxobutanoic acid + L-Glutamate (R01214, EC 2.6.1.42). Catalysed by branched-chain amino acid aminotransferase: bcaT (NCDO2118_1317).
6. New starting compound: 2-Oxobutanoate => (S)-2-Aceto-2-hydroxybutanoate. Pyruvate + 2-Oxobutanoate <=> (S)-2-Aceto-2-hydroxybutanoate + CO2 (R08648, EC 2.2.1.6). Catalysed by acetolactate synthase I/II/III large subunit: als, ilvB; acetolactate synthase I/III small subunit: ilvH.
7. (S)-2-Aceto-2-hydroxybutanoate <=> (R)-3-Hydroxy-3-methyl-2-oxopentanoate (R05069, EC 1.1.1.86). Catalysed by ketol-acid reductoisomerase: ilvC.
8. (R)-3-Hydroxy-3-methyl-2-oxopentanoate => (R)-2,3-Dihydroxy-3-methylpentanoate. (R)-2,3-Dihydroxy-3-methylpentanoate + NADP+ <=> (R)-3-Hydroxy-3-methyl-2-oxopentanoate + NADPH + H+ (R05068, EC 1.1.1.86). Catalysed by ketol-acid reductoisomerase: ilvC.
9. (R)-2,3-Dihydroxy-3-methylpentanoate => (S)-3-Methyl-2-oxopentanoic acid. (R)-2,3-Dihydroxy-3-methylpentanoate <=> (S)-3-Methyl-2-oxopentanoic acid + H2O (R05070, EC 4.2.1.9). Catalysed by dihydroxy-acid dehydratase: ilvD.
10. (S)-3-Methyl-2-oxopentanoic acid <=> L-Isoleucine. L-Isoleucine + 2-Oxoglutarate <=> (S)-3-Methyl-2-oxopentanoic acid + L-Glutamate (R02199, EC 2.6.1.42). Catalysed by branched-chain amino acid aminotransferase: bcaT.

Reaction sequence 2
1. Oxaloacetate + Acetyl-CoA => Citrate. Citrate + CoA <=> Acetyl-CoA + H2O + Oxaloacetate (R00351, EC 2.3.3.1, 2.3.3.5). Catalysed by citrate synthase: gltA (NCDO2118_0648).
2. Citrate => Isocitrate. Citrate <=> cis-Aconitate + H2O (R01325, EC 4.2.1.3). Catalysed by aconitate hydratase: citB (NCDO2118_0649). Then: Isocitrate <=> cis-Aconitate + H2O (R01900, EC 4.2.1.3). Catalysed by aconitate hydratase: citB. Alternatively: Citrate <=> Isocitrate (R01324, EC 4.2.1.3). Catalysed by aconitate hydratase: citB.
3. Isocitrate => 2-Oxoglutarate. Isocitrate + NADP+ <=> Oxalosuccinate + NADPH + H+ (R01899, EC 1.1.1.42). Catalysed by isocitrate dehydrogenase: icd (NCDO2118_0650). Then: Oxalosuccinate <=> 2-Oxoglutarate + CO2 (R00268, EC 1.1.1.42). Catalysed by isocitrate dehydrogenase: icd. Alternatively: Isocitrate + NADP+ <=> 2-Oxoglutarate + CO2 + NADPH + H+ (R00267, EC 1.1.1.42). Catalysed by isocitrate dehydrogenase: icd.

Reaction sequence 3
1. L-Glutamate => N-Acetyl-L-glutamate. Acetyl-CoA + L-Glutamate <=> CoA + N-Acetyl-L-glutamate (R00259, EC 2.3.1.1). Catalysed by glutamate N-acetyltransferase / amino-acid N-acetyltransferase: argJ (NCDO2118_0813).
2. N-Acetyl-L-glutamate => N-Acetyl-L-glutamate 5-phosphate. ATP + N-Acetyl-L-glutamate <=> ADP + N-Acetyl-L-glutamate 5-phosphate (R02649, EC 2.7.2.8). Catalysed by acetylglutamate kinase: argB (NCDO2118_0815).
3. N-Acetyl-L-glutamate 5-phosphate => N-Acetyl-L-glutamate 5-semialdehyde. N-Acetyl-L-glutamate 5-semialdehyde + Orthophosphate + NADP+ <=> N-Acetyl-L-glutamate 5-phosphate + NADPH + H+ (R03443, EC 1.2.1.38). Catalysed by N-acetyl-gamma-glutamyl-phosphate reductase: argC (NCDO2118_0812).
4. N-Acetyl-L-glutamate 5-semialdehyde => N-Acetylornithine. N-Acetylornithine + 2-Oxoglutarate <=> N-Acetyl-L-glutamate 5-semialdehyde + L-Glutamate (R02283, EC 2.6.1.11). Catalysed by acetylornithine/N-succinyldiaminopimelate aminotransferase: argD (NCDO2118_0814).
5. N-Acetylornithine => L-Ornithine. N-Acetylornithine + H2O <=> Acetate + L-Ornithine (R00669, EC 3.5.1.16). Catalysed by acetylornithine deacetylase: argE (NCDO2118_0547). Alternatively: N-Acetylornithine + L-Glutamate <=> L-Ornithine + N-Acetyl-L-glutamate (R02282, EC 2.3.1.35). Catalysed by glutamate N-acetyltransferase / amino-acid N-acetyltransferase: argJ.

Reaction sequence 4
1. 3-Methyl-2-oxobutanoic acid + Acetyl-CoA => alpha-Isopropylmalate. alpha-Isopropylmalate + CoA <=> Acetyl-CoA + 3-Methyl-2-oxobutanoic acid + H2O (R01213, EC 2.3.3.13). Catalysed by 2-isopropylmalate synthase: leuA (NCDO2118_1228).
2. alpha-Isopropylmalate => (2R,3S)-3-Isopropylmalate. alpha-Isopropylmalate <=> 2-Isopropylmaleate + H2O (R03968, EC 4.2.1.33). Catalysed by 3-isopropylmalate/(R)-2-methylmalate dehydratase large subunit: leuC (NCDO2118_1230); 3-isopropylmalate/(R)-2-methylmalate dehydratase small subunit: leuD (NCDO2118_1231). Then: (2R,3S)-3-Isopropylmalate <=> 2-Isopropylmaleate + H2O (R04001, EC 4.2.1.33). Catalysed by 3-isopropylmalate/(R)-2-methylmalate dehydratase large subunit: leuC; 3-isopropylmalate/(R)-2-methylmalate dehydratase small subunit: leuD.
3. (2R,3S)-3-Isopropylmalate => 4-Methyl-2-oxopentanoate. (2R,3S)-3-Isopropylmalate + NAD+ <=> (2S)-2-Isopropyl-3-oxosuccinate + NADH + H+ (R04426, EC 1.1.1.85). Catalysed by 3-isopropylmalate dehydrogenase: leuB (NCDO2118_1229). Then: 4-Methyl-2-oxopentanoate + CO2 <=> (2S)-2-Isopropyl-3-oxosuccinate (R01652). Non-enzymatic.

Reaction sequence 5 (genes listed for only part of it)
1. Pyruvate => (R)-2-Methylmalate. Reaction R07399. No gene is listed for this step.
2. (R)-2-Methylmalate => 2-Methylmaleate. (R)-2-Methylmalate <=> 2-Methylmaleate + H2O (R03896, EC 4.2.1.35). Catalysed by 3-isopropylmalate/(R)-2-methylmalate dehydratase large subunit: leuC; 3-isopropylmalate/(R)-2-methylmalate dehydratase small subunit: leuD.
3. 2-Methylmaleate => D-erythro-3-Methylmalate. 2-Methylmaleate + H2O <=> D-erythro-3-Methylmalate (R03898, EC 4.2.1.35). Catalysed by 3-isopropylmalate/(R)-2-methylmalate dehydratase large subunit: leuC; 3-isopropylmalate/(R)-2-methylmalate dehydratase small subunit: leuD.
4. D-erythro-3-Methylmalate => 2-Oxobutanoate. 2-Oxobutanoate + CO2 + NADH + H+ <=> D-erythro-3-Methylmalate + NAD+ (R00994, EC 1.1.1.85). Catalysed by 3-isopropylmalate dehydrogenase: leuB.

Further reactions
  4-Phospho-L-aspartate => L-Aspartate 4-semialdehyde. L-Aspartate 4-semialdehyde + Orthophosphate + NADP+ <=> 4-Phospho-L-aspartate + NADPH + H+ (R02291, EC 1.2.1.11). Catalysed by aspartate-semialdehyde dehydrogenase: asd (NCDO2118_1720).
  2-Oxoglutarate <=> L-Glutamate. L-Alanine + 2-Oxoglutarate <=> Pyruvate + L-Glutamate (R00258, EC 2.6.1.2). Catalysed by alanine-synthesizing transaminase: aspC (NCDO2118_0150).
  2-Oxoglutarate => Succinyl-CoA. 2-Oxoglutarate + CoA + NAD+ <=> Succinyl-CoA + CO2 + NADH + H+ (R08549, EC 1.2.1.105). Catalysed by dihydrolipoyl dehydrogenase: pdhD (NCDO2118_0035).
  2-Oxoadipate => Glutaryl-CoA. 2-Oxoadipate + CoA + NAD+ <=> Glutaryl-CoA + CO2 + NADH + H+ (R01933, EC 1.2.1.-). Catalysed by dihydrolipoyl dehydrogenase: pdhD.
  Pyruvate => Acetyl-CoA. Pyruvate + CoA + NAD+ <=> Acetyl-CoA + CO2 + NADH + H+ (R00209, EC 1.2.1.104). Catalysed by pyruvate dehydrogenase E1 component subunit alpha: pdhA (NCDO2118_0038); pyruvate dehydrogenase E1 component subunit beta: pdhB (NCDO2118_0037); dihydrolipoyl dehydrogenase: pdhD; pyruvate dehydrogenase E2 component (dihydrolipoyllysine-residue acetyltransferase): pdhC (NCDO2118_0036).
  (S)-2-Acetolactate => (R)-Acetoin. (S)-2-Acetolactate <=> (R)-Acetoin + CO2 (R02948, EC 4.1.1.5). Catalysed by acetolactate decarboxylase: aldC (NCDO2118_1110), aldB (NCDO2118_1238).
  3-Methyl-2-oxobutanoic acid => 2-Methylpropanoyl-CoA. 3-Methyl-2-oxobutanoic acid + CoA + NAD+ <=> 2-Methylpropanoyl-CoA + CO2 + NADH + H+ (R01210, EC 1.2.1.25). Catalysed by dihydrolipoyl dehydrogenase: pdhD.
  2-Oxobutanoate <=> (S)-2-Aminobutanoate. (S)-2-Aminobutanoate + 2-Oxoglutarate <=> 2-Oxobutanoate + L-Glutamate (R10991, EC 2.6.1.42). Catalysed by branched-chain amino acid aminotransferase: bcaT.
  (S)-3-Methyl-2-oxopentanoic acid => (S)-2-Methylbutanoyl-CoA. (S)-3-Methyl-2-oxopentanoic acid + CoA + NAD+ <=> (S)-2-Methylbutanoyl-CoA + CO2 + NADH + H+ (R03171, EC 1.2.1.25). Catalysed by dihydrolipoyl dehydrogenase: pdhD.
  alpha-Isopropylmalate => (2R,3S)-3-Isopropylmalate. (2R,3S)-3-Isopropylmalate <=> alpha-Isopropylmalate (R10170, EC 4.2.1.33). Catalysed by 3-isopropylmalate/(R)-2-methylmalate dehydratase large subunit: leuC; 3-isopropylmalate/(R)-2-methylmalate dehydratase small subunit: leuD.
  (2R,3S)-3-Isopropylmalate => 4-Methyl-2-oxopentanoate. (2R,3S)-3-Isopropylmalate + NAD+ <=> 4-Methyl-2-oxopentanoate + CO2 + NADH + H+ (R10052, EC 1.1.1.85). Catalysed by 3-isopropylmalate dehydrogenase: leuB.
  4-Methyl-2-oxopentanoate <=> L-Leucine. L-Leucine + 2-Oxoglutarate <=> 4-Methyl-2-oxopentanoate + L-Glutamate (R01090, EC 2.6.1.42). Catalysed by branched-chain amino acid aminotransferase: bcaT.
  4-Methyl-2-oxopentanoate => 3-Methylbutanoyl-CoA. 4-Methyl-2-oxopentanoate + CoA + NAD+ <=> 3-Methylbutanoyl-CoA + CO2 + NADH + H+ (R01651, EC 1.2.1.25). Catalysed by dihydrolipoyl dehydrogenase: pdhD.
  2-(2'-Methylthio)ethylmalic acid <=> 3-(2'-Methylthio)ethylmalic acid (R08620, EC 4.2.1.170). Catalysed by 3-isopropylmalate/(R)-2-methylmalate dehydratase large subunit: leuC.
  Links 2-Oxo-5-methylthiopentanoic acid and Homomethionine. 2-Oxo-5-methylthiopentanoic acid + L-Amino acid <=> Homomethionine + 2-Oxo acid (R08622, EC 2.6.1.-). Catalysed by branched-chain amino acid aminotransferase: bcaT.
  2-(3'-Methylthio)propylmalic acid <=> 3-(3'-Methylthio)propylmalic acid (R08624, EC 4.2.1.170). Catalysed by 3-isopropylmalate/(R)-2-methylmalate dehydratase large subunit: leuC.
  Links 2-Oxo-6-methylthiohexanoic acid and Dihomomethionine. 2-Oxo-6-methylthiohexanoic acid + L-Amino acid <=> Dihomomethionine + 2-Oxo acid (R08626, EC 2.6.1.-). Catalysed by branched-chain amino acid aminotransferase: bcaT.
  2-(4'-Methylthio)butylmalic acid <=> 3-(4'-Methylthio)butylmalic acid (R08628, EC 4.2.1.170). Catalysed by 3-isopropylmalate/(R)-2-methylmalate dehydratase large subunit: leuC.
  2-(5'-Methylthio)pentylmalic acid <=> 3-(5'-Methylthio)pentylmalic acid (R08634, EC 4.2.1.170). Catalysed by 3-isopropylmalate/(R)-2-methylmalate dehydratase large subunit: leuC.
  2-(6'-Methylthio)hexylmalic acid <=> 3-(6'-Methylthio)hexylmalic acid (R08641, EC 4.2.1.170). Catalysed by 3-isopropylmalate/(R)-2-methylmalate dehydratase large subunit: leuC.
  2-(7'-Methylthio)heptylmalic acid <=> 3-(7'-Methylthio)heptylmalic acid (R08645, EC 4.2.1.170). Catalysed by 3-isopropylmalate/(R)-2-methylmalate dehydratase large subunit: leuC.

The pathway described above: 2-Oxocarboxylic acid metabolism - Lactococcus lactis subsp. lactis NCDO 2118
KEGG pathway llx01210
Class: Pathway map

2-Oxocarboxylic acids, also called 2-oxo acids and alpha-keto acids, are the most elementary set of metabolites that includes pyruvate (2-oxopropanoate), 2-oxobutanoate, oxaloacetate (2-oxosuccinate) and 2-oxoglutarate. This diagram illustrates the architecture of chain extension and modification reaction modules for 2-oxocarboxylic acids. The chain extension module RM001 is a tricarboxylic pathway where acetyl-CoA derived carbon is used to extend the chain length by one. The chain modification modules RM002 (including RM032) and RM033, together with a reductive amination step (RC00006 or RC00036), generate basic and branched-chain amino acids, respectively. The modification module RM030 is used in the biosynthesis of glucosinolates, a class of plant secondary metabolites, for conversion to oxime followed by addition of thio-glucose moiety. Furthermore, the chain extension from 2-oxoadipate to 2-oxosuberate is followed by coenzyme B biosynthesis in methonogenic archaea.

Modules complete in this genome
  Valine/isoleucine biosynthesis, pyruvate => valine / 2-oxobutanoate => isoleucine (M00019)
  Ornithine biosynthesis, glutamate => ornithine (M00028)
  Citrate cycle, first carbon oxidation, oxaloacetate => 2-oxoglutarate (M00010)
  Leucine biosynthesis, 2-oxoisovalerate => 2-oxoisocaproate (M00432)
  Pyruvate oxidation, pyruvate => acetyl-CoA (M00307)
